Reactions with no subsystem in Pectobacterium carotovorum (part 1 of 3)
Subsystem of 554.0 (lanl/friendlyNets), a genome-scale metabolic model of Pectobacterium carotovorum. It holds 396 reactions and 273 genes.

1. FACOAL160(ISO), EC 6.2.1.3
   fa6 + ATP + CoA => AMP + fa6coa + PPi  (cytosol)
   Genes: WP_155116470.1 or WP_205947564.1

2. isohexadecanoyl-glycerol-3-phosphate O-acyltransferase, EC 2.3.1.15
   Glycerol-3-phosphate + fa6coa => 1-isohexadecanoyl-sn-glycerol 3-phosphate + CoA  (cytosol)
   Genes: WP_205947109.1

3. [Acyl-carrier-protein] acetyltransferase
   Myristoyl-ACP + CoA <=> Myristoyl-CoA + ACP  (cytosol)
   Genes: WP_015840712.1

4. myristoyl-CoA hydrolase, EC 3.1.2.2
   H2O + Myristoyl-CoA => CoA + H+ + Myristic acid  (cytosol)
   Genes: WP_015839358.1

5. Lysophospholipase L2 (2-acylglycerophosphoethanolamine, n-C14:0), EC 3.1.1.5
   2-Acyl-sn-glycero-3-phosphoethanolamine tetradecanoyl + H2O <=> Myristic acid + H+ + Glycerophosphoethanolamine  (cytosol)
   Genes: WP_205947420.1

6. Lysophospholipase L1 (2-acylglycerophosphoethanolamine, n-C16:1) (periplasm), EC 3.1.1.5
   1-Acyl-sn-glycero-3-phosphoethanolamine hexadec-9-enoyl + H2O <=> Glycerophosphoethanolamine + hexadecenoate + H+  (cytosol)
   Genes: WP_205947420.1

7. Lysophospholipase L2 (2-acylglycerophosphoethanolamine, n-C12:0), EC 3.1.1.5
   2-Acyl-sn-glycero-3-phosphoethanolamine dodecanoyl + H2O <=> H+ + Glycerophosphoethanolamine + ddca  (cytosol)
   Genes: WP_205947420.1

8. Lysophospholipase L1 (2-acylglycerophosphoethanolamine, n-C18:1) (periplasm), EC 3.1.1.5
   L-2-Lysophosphatidylethanolamine + H2O <=> H+ + Glycerophosphoethanolamine + octadecenoate  (cytosol)
   Genes: WP_205947420.1

9. Lysophospholipase L2 (2-acylglycerophosphoethanolamine, n-C16:0), EC 3.1.1.5
   2-Acyl-sn-glycero-3-phosphoethanolamine (n-C16:0) + H2O <=> Palmitate + H+ + Glycerophosphoethanolamine  (cytosol)
   Genes: WP_205947420.1

10. Lysophospholipase L1 (2-acylglycerophosphotidate, n-C16:0) (periplasm), EC 3.1.1.5
   1-hexadecanoyl-sn-glycerol 3-phosphate + H2O <=> 2 H+ + Glycerol-3-phosphate + Palmitate  (cytosol)
   Genes: WP_205947420.1

11. isopentadecanoyl-CDPdiacylglycerol:sn-glycerol-3-phosphate 3-phosphatidyltransferase, EC 2.7.8.5
   Glycerol-3-phosphate + CDP-1,2-diisopentadecanoylglycerol <=> Diisopentadecanoylphosphatidylglycerophosphate + CMP  (cytosol)
   Genes: pgsA [WP_010279374.1]

12. isopentadecanoyl-Phosphatidylglycerophosphate phosphohydrolase, EC 3.1.3.27
   H2O + Diisopentadecanoylphosphatidylglycerophosphate => Diisopentadecanoylphosphatidylglycerol + Phosphate + H+  (cytosol)
   Genes: WP_181828731.1 or WP_205946952.1

13. anteisopentadecanoyl-glycerol-3-phosphate O-acyltransferase, EC 2.3.1.15
   fa4coa + Glycerol-3-phosphate => 1-anteisopentadecanoyl-sn-glycerol 3-phosphate + CoA  (cytosol)
   Genes: WP_205947109.1

14. isoheptadecanoyl-glycerol-3-phosphate O-acyltransferase, EC 2.3.1.15
   fa11coa + Glycerol-3-phosphate => 1-isoheptadecanoyl-sn-glycerol 3-phosphate + CoA  (cytosol)
   Genes: WP_205947109.1

15. Lysophospholipase L2 (2-acylglycerophosphotidate, n-C12:0), EC 3.1.1.5
   2-dodecanoyl-sn-glycerol 3-phosphate + H2O <=> ddca + 2 H+ + Glycerol-3-phosphate  (cytosol)
   Genes: WP_205947420.1

16. Lysophospholipase L1 (2-acylglycerophosphotidate, n-C12:0) (periplasm), EC 3.1.1.5
   1-dodecanoyl-sn-glycerol 3-phosphate + H2O <=> H+ + Glycerol-3-phosphate + ddca  (cytosol)
   Genes: WP_205947420.1

17. Lysophospholipase L2 (2-acylglycerophosphotidate, n-C18:1), EC 3.1.1.5
   2-octadec-11-enoyl-sn-glycerol 3-phosphate + H2O <=> 2 H+ + Glycerol-3-phosphate + octadecenoate  (cytosol)
   Genes: WP_205947420.1

18. Lysophospholipase L1 (2-acylglycerophosphotidate, n-C18:1) (periplasm), EC 3.1.1.5
   1-octadec-11-enoyl-sn-glycerol 3-phosphate + H2O <=> 2 H+ + Glycerol-3-phosphate + octadecenoate  (cytosol)
   Genes: WP_205947420.1

19. anteisopentadecanoyl-CDPdiacylglycerol:sn-glycerol-3-phosphate 3-phosphatidyltransferase, EC 2.7.8.5
   Glycerol-3-phosphate + CDP-1,2-dianteisopentadecanoylglycerol <=> Dianteisopentadecanoylphosphatidylglycerophosphate + CMP  (cytosol)
   Genes: pgsA [WP_010279374.1]

20. anteisopentadecanoyl-Phosphatidylglycerophosphate phosphohydrolase, EC 3.1.3.27
   H2O + Dianteisopentadecanoylphosphatidylglycerophosphate => Dianteisopentadecanoylphosphatidylglycerol + Phosphate + H+  (cytosol)
   Genes: WP_181828731.1 or WP_205946952.1

21. glycerol-3-phosphate acyltransferase (C18:0), EC 2.3.1.15
   Octadecanoyl-ACP + H+ + Glycerol-3-phosphate => 1-octadecanoyl-sn-glycerol 3-phosphate + ACP  (cytosol)
   Genes: WP_205947109.1

22. stearyl-ACP:[acyl-carrier-protein] transferase, EC 2.3.1.3
   Octodecanoyl-ACP + CoA + H+ <=> strcoa + ACP  (cytosol)
   Genes: WP_015840712.1

23. acyl-[acyl-carrier-protein] synthetase  (n-C16:1), EC 6.2.1.20
   ATP + ACP + hexadecenoate => Hexadecenoyl-ACP + PPi + AMP + 2 H+  (cytosol)
   Genes: WP_205947623.1 or acpP [WP_005970506.1] or WP_205947623.1

24. glycerol-3-phosphate acyltransferase (C16:1), EC 2.3.1.15
   2 H+ + Glycerol-3-phosphate + Hexadecenoyl-ACP => 1-hexadec-9-enoyl-sn-glycerol 3-phosphate + ACP  (cytosol)
   Genes: WP_205947109.1

25. palmitate-[acyl-carrier-protein] ligase, EC 6.2.1.20
   ATP + Palmitate + ACP => Palmitoyl-ACP + PPi + AMP + 2 H+  (cytosol)
   Genes: WP_205947623.1 or WP_205947623.1

26. glycerol-3-phosphate acyltransferase (C16:0), EC 2.3.1.15
   2 H+ + Glycerol-3-phosphate + Palmitoyl-ACP => ACP + 1-hexadecanoyl-sn-glycerol 3-phosphate  (cytosol)
   Genes: WP_205947109.1 or acpP [WP_005970506.1]

27. acyl-[acyl-carrier-protein] synthetase  (n-C8:0), EC 6.2.1.20, 6.2.1.47
   octanoate + ATP + ACP => Octanoyl-ACP + PPi + AMP + H+  (cytosol)
   Genes: WP_205947623.1 or WP_205947623.1

28. laurate-[acyl-carrier-protein] ligase, EC 6.2.1.20
   ATP + ddca + ACP => PPi + AMP + H+ + Dodecanoyl-ACP  (cytosol)
   Genes: WP_205947623.1 or WP_205947623.1 or acpP [WP_005970506.1]

29. glycerol-3-phosphate acyltransferase (C12:0), EC 2.3.1.15
   Glycerol-3-phosphate + Dodecanoyl-ACP => ACP + 1-dodecanoyl-sn-glycerol 3-phosphate  (cytosol)
   Genes: acpP [WP_005970506.1] or WP_205947109.1

30. acyl-[acyl-carrier-protein] synthetase  (n-C14:1), EC 6.2.1.20
   ATP + ACP + tetradecenoate => PPi + AMP + 2 H+ + Tetradecenoyl-ACP  (cytosol)
   Genes: acpP [WP_005970506.1]

31. glycerol-3-phosphate acyltransferase (C14:1), EC 2.3.1.15
   Tetradecenoyl-ACP + 2 H+ + Glycerol-3-phosphate => ACP + 1-tetradec-7-enoyl-sn-glycerol 3-phosphate  (cytosol)
   Genes: acpP [WP_005970506.1] or WP_205947109.1

32. biomass
   0.0250106 core oligosaccharide lipid A + 0.0311453 Stearoylcardiolipin (B. subtilis) + 0.00280616 Calomide + 0.00280616 Tetrahydrofolate + 0.00280616 Ubiquinone-8 + 0.00280616 Heme + 0.00280616 Fe2+ + 0.0250106 Peptidoglycan polymer (n subunits) + 0.00280616 Menaquinone 8 + 0.00280616 Riboflavin + 0.00280616 NAD + 0.00280616 Siroheme + 40.1102 ATP + 0.219088 L-Glutamate + 0.0908319 UTP + 0.00280616 FMN + 0.00280616 Spermidine + 0.00280616 CoA + 0.0311453 phosphatidylethanolamine dioctadecanoyl + 0.0311453 Phosphatidylglycerol dioctadecanoyl + 0.00280616 Sulfate + 0.427934 L-Alanine + DNA replication + 0.00280616 Mn2+ + 0.00280616 Zn2+ + 0.211073 L-Threonine + 0.00280616 10-Formyltetrahydrofolate + 0.00280616 Pyridoxal phosphate + 0.00280616 BIOT + 0.00280616 ACP + 0.246697 L-Arginine + 0.00280616 S-Adenosyl-L-methionine + 0.0157642 TTP + Protein biosynthesis + 0.135407 GTP + 0.375389 L-Leucine + 0.00280616 GSH + 0.00280616 Co2+ + 0.00280616 Cu2+ + 0.200831 L-Aspartate + 0.184355 L-Proline + 0.0841036 CTP + 0.00280616 2-Demethylmenaquinone 8 + 0.241799 L-Isoleucine + 0.219088 L-Glutamine + 0.00280616 NADP + 0.00280616 5-Methyltetrahydrofolate + 0.00280616 Ca2+ + 0.50987 Glycine + 0.154519 L-Phenylalanine + RNA transcription + 0.00280616 Putrescine + 0.0162769 dCTP + 0.200831 L-Asparagine + 0.127801 L-Methionine + 0.00280616 UDP-N-acetylglucosamine + 0.0157642 dATP + 0.00280616 Cl- + 0.352233 L-Valine + 0.0250106 Bactoprenyl diphosphate + 0.120677 L-Tyrosine + 0.0472019 L-Tryptophan + 0.0162769 dGTP + 0.00280616 fe3 + 0.0761465 L-Cysteine + 0.00280616 TPP + 0.0792636 L-Histidine + 35.5403 H2O + 0.00280616 FAD + 0.179456 L-Serine + 0.00280616 K+ + 0.285438 L-Lysine + 0.00280616 Mg => Biomass + 0.00280616 Dimethylbenzimidazole + 0.00280616 apo-ACP + 40 ADP + 40 H+ + 0.4846 PPi + 39.9972 Phosphate + 0.0250106 Peptidoglycan polymer (n-1 subunits) + 0.00280616 Cobinamide  (cytosol)

33. Peptidoglycan subunit synthesis
   Peptidoglycan polymer (n-1 subunits) + Undecaprenyl-diphospho-N-acetylmuramoyl--N-acetylglucosamine-L-ala-D-glu-meso-2-6-diaminopimeloyl-D-ala-D-ala <=> Bactoprenyl diphosphate + Peptidoglycan polymer (n subunits)  (cytosol)
   Genes: WP_015841987.1 or WP_205947716.1

34. Lysophospholipase L1 (2-acylglycerophosphotidate, n-C14:1) (periplasm), EC 3.1.1.5
   1-tetradec-7-enoyl-sn-glycerol 3-phosphate + H2O => 2 H+ + Glycerol-3-phosphate + tetradecenoate  (cytosol)
   Genes: WP_205947420.1

35. Phosphatidylglycerol synthase (n-C16:0), EC 2.7.8.5
   CDP-1,2-dihexadecanoylglycerol + Glycerol-3-phosphate <=> Phosphatidylglycerophosphate dihexadecanoyl + CMP  (cytosol)
   Genes: pgsA [WP_010279374.1]

36. phosphatidylglycerol phosphate phosphatase (n-C16:0), EC 3.1.3.27
   H2O + Phosphatidylglycerophosphate dihexadecanoyl => Phosphate + H+ + Phosphatidylglycerol dihexadecanoyl  (cytosol)
   Genes: WP_181828731.1 or WP_205946952.1

37. apolipoprotein N-acyltransferase (phosphatidylglycerol, periplasm)
   Phosphatidylglycerol dihexadecanoyl + applipoprotein <=> 2-Acyl-sn-glycero-3-phosphoglycerol hexadecanoyl + H+ + Lipoprotein  (cytosol)
   Genes: WP_180778359.1

38. apolipoprotein N-acyltransferase (phosphatidylethanolamine, periplasm)
   applipoprotein + phosphatidylethanolamine dihexadecanoyl <=> Lipoprotein + H+ + 2-Acyl-sn-glycero-3-phosphoethanolamine (n-C16:0)  (cytosol)
   Genes: WP_180778359.1

39. 2-acyl-glycerophospho-ethanolamine acyltransferase (n-C16:0), EC 2.3.1.40
   ATP + Palmitate + 2-Acyl-sn-glycero-3-phosphoethanolamine (n-C16:0) => PPi + AMP + H+ + phosphatidylethanolamine dihexadecanoyl  (cytosol)
   Genes: WP_205947623.1 or WP_205947623.1

40. 2-acyl-glycerophospho-glycerol acyltransferase (n-C16:0), EC 2.3.1.40
   ATP + Palmitate + 2-Acyl-sn-glycero-3-phosphoglycerol hexadecanoyl => PPi + AMP + H+ + Phosphatidylglycerol dihexadecanoyl  (cytosol)
   Genes: WP_205947623.1 or WP_205947623.1

41. Lysophospholipase L2 (2-acylglycerophosphoglycerol, n-C16:0), EC 3.1.1.5
   H2O + 2-Acyl-sn-glycero-3-phosphoglycerol hexadecanoyl <=> H+ + Palmitate + Glycerophosphoglycerol  (cytosol)
   Genes: WP_205947420.1

42. Lysophospholipase L2 (2-acylglycerophosphotidate, n-C16:0), EC 3.1.1.5
   2-hexadecanoyl-sn-glycerol 3-phosphate + H2O <=> 2 H+ + Glycerol-3-phosphate + Palmitate  (cytosol)
   Genes: WP_205947420.1

43. Phosphatidylglycerol synthase (n-C18:1), EC 2.7.8.5
   Glycerol-3-phosphate + CDP-1,2-dioctadec-11-enoylglycerol <=> Phosphatidylglycerophosphate dioctadec-11-enoyl + CMP  (cytosol)
   Genes: pgsA [WP_010279374.1]

44. phosphatidylglycerol phosphate phosphatase (n-C18:1), EC 3.1.3.27
   H2O + Phosphatidylglycerophosphate dioctadec-11-enoyl => Phosphate + H+ + Phosphatidylglycerol dioctadec-11-enoyl  (cytosol)
   Genes: WP_181828731.1 or WP_205946952.1

45. Lysophospholipase L2 (2-acylglycerophosphotidate, n-C18:0), EC 3.1.1.5
   2-octadecanoyl-sn-glycerol 3-phosphate + H2O <=> 2 H+ + Glycerol-3-phosphate + ocdca  (cytosol)
   Genes: WP_205947420.1

46. isopentadecanoyl-glycerol-3-phosphate O-acyltransferase, EC 2.3.1.15
   fa3coa + Glycerol-3-phosphate => 1-isopentadecanoyl-sn-glycerol 3-phosphate + CoA  (cytosol)
   Genes: WP_205947109.1

47. Lysophospholipase L1 (2-acylglycerophosphotidate, n-C18:0) (periplasm), EC 3.1.1.5
   H2O + 1-octadecanoyl-sn-glycerol 3-phosphate <=> H+ + Glycerol-3-phosphate + ocdca  (cytosol)
   Genes: WP_205947420.1

48. isohexadecanoyl-CDPdiacylglycerol:sn-glycerol-3-phosphate 3-phosphatidyltransferase, EC 2.7.8.5
   Glycerol-3-phosphate + CDP-1,2-diisohexadecanoylglycerol <=> CMP + Diisohexadecanoylphosphatidylglycerophosphate  (cytosol)
   Genes: pgsA [WP_010279374.1]

49. isohexadecanoyl-Phosphatidylglycerophosphate phosphohydrolase, EC 3.1.3.27
   Diisohexadecanoylphosphatidylglycerophosphate + H2O => Diisohexadecanoylphosphatidylglycerol + Phosphate + H+  (cytosol)
   Genes: WP_181828731.1 or WP_205946952.1

50. Lysophospholipase L2 (2-acylglycerophosphotidate, n-C16:1), EC 3.1.1.5
   2-hexadec-9-enoyl-sn-glycerol 3-phosphate + H2O <=> 2 H+ + Glycerol-3-phosphate + hexadecenoate  (cytosol)
   Genes: WP_205947420.1

51. glycerol-3-phosphate dehydrogenase (menaquinone-8), EC 1.1.99.5
   Glycerol-3-phosphate + Menaquinone 8 => Glycerone-phosphate + Menaquinol 8  (cytosol)
   Genes: WP_015842028.1 or (WP_155116527.1 and WP_205947422.1)

52. Glycerone phosphate phosphohydrolase (alkaline optimum), EC 3.1.3.1, 3.1.3.2
   H2O + Glycerone-phosphate => Phosphate + Glycerone  (cytosol)
   Genes: WP_181845260.1

53. fumarate reductase, EC 1.3.99.1
   Fumarate + Menaquinol 8 <=> Succinate + Menaquinone 8  (cytosol)
   Genes: WP_181847261.1 and WP_015839513.1 and WP_015839512.1 and WP_043881993.1

54. protoporphyrinogen oxidase (anaerobic), EC 1.3.3.4
   ProtoporphyrinogenIX + 3 Fumarate <=> Protoporphyrin + 3 Succinate  (cytosol)
   Genes: WP_182100987.1

55. fumarate reductase, EC 1.3.99.1
   Fumarate + 2-Demethylmenaquinol 8 <=> Succinate + 2-Demethylmenaquinone 8  (cytosol)
   Genes: WP_181847261.1 and WP_015839513.1 and WP_015839512.1 and WP_043881993.1

56. O-Succinyl-L-homoserine succinate-lyase (adding cysteine), EC 2.5.1.48
   Cystathionine + Succinate + H+ <=> L-Cysteine + O-Succinyl-L-homoserine  (cytosol)
   Genes: WP_012772912.1

57. Gly-Cys aminopeptidase, EC 3.4.11.2
   Gly-Cys + H2O <=> Glycine + L-Cysteine  (cytosol)
   Genes: WP_181845616.1 or WP_205948007.1 or WP_012773629.1 or pepA [WP_010284628.1] or WP_205947263.1 or WP_205947263.1

58. aminopeptidase, EC 3.4.13.18
   gly-asp-L + H2O <=> L-Aspartate + Glycine  (cytosol)
   Genes: WP_181845616.1 or WP_205948007.1 or WP_012773629.1 or pepA [WP_010284628.1] or WP_205947263.1 or WP_205947263.1

59. Gly-Phe aminopeptidase, EC 3.4.11.2
   Gly-Phe + H2O <=> L-Phenylalanine + Glycine  (cytosol)
   Genes: WP_181845616.1 or WP_205948007.1 or WP_012773629.1 or pepA [WP_010284628.1] or WP_205947263.1 or WP_205947263.1

60. aminopeptidase, EC 3.4.13.18
   L-alanylglycine + H2O <=> L-Alanine + Glycine  (cytosol)
   Genes: WP_181845616.1 or WP_205948007.1 or WP_012773629.1 or pepA [WP_010284628.1] or WP_205947263.1 or WP_205947263.1

61. Gly-Try aminopeptidase, EC 3.4.11.2
   Gly-Tyr + H2O <=> L-Tyrosine + Glycine  (cytosol)
   Genes: WP_181845616.1 or WP_205948007.1 or WP_012773629.1 or pepA [WP_010284628.1] or WP_205947263.1 or WP_205947263.1

62. aminopeptidase, EC 3.4.13.18
   Gly-Gln + H2O <=> Glycine + L-Glutamine  (cytosol)
   Genes: WP_181845616.1 or WP_205948007.1 or WP_012773629.1 or pepA [WP_010284628.1] or WP_205947263.1 or WP_205947263.1

63. methionyl aminopeptidase
   gly-glu-L + H2O <=> L-Glutamate + Glycine  (cytosol)
   Genes: WP_181845616.1 or WP_205948007.1 or WP_012773629.1 or pepA [WP_010284628.1] or WP_205947263.1 or WP_205947263.1

64. 10-Formyltetrahydrofolate:L-glutamate ligase (ADP-forming), EC 6.3.2.12, 6.3.2.17
   10-Formyltetrahydrofolate + ATP + L-Glutamate => 10-Formyl-THF-L-glutamate + ADP + Phosphate + H+  (cytosol)
   Genes: WP_205947807.1 and WP_205947807.1

65. methionyl aminopeptidase
   ala-L-glu-L + H2O <=> L-Glutamate + L-Alanine  (cytosol)
   Genes: WP_181845616.1 or WP_205948007.1 or WP_012773629.1 or pepA [WP_010284628.1] or WP_205947263.1 or WP_205947263.1

66. gamma-glutamyltranspeptidase family protein, EC 2.3.2.2
   L-Glutamate + H+ + L-3-Cyanoalanine => gamma-Glutamyl-3-aminopropiononitrile + H2O + CO2  (cytosol)
   Genes: WP_205947668.1 or WP_012772805.1

67. methionyl aminopeptidase
   ala-L-Thr-L + H2O <=> L-Threonine + L-Alanine  (cytosol)
   Genes: WP_181845616.1 or WP_205948007.1 or WP_012773629.1 or pepA [WP_010284628.1] or WP_205947263.1 or WP_205947263.1

68. aminopeptidase, EC 3.4.13.18
   Ala-Gln + H2O <=> L-Alanine + L-Glutamine  (cytosol)
   Genes: WP_181845616.1 or WP_205948007.1 or WP_012773629.1 or pepA [WP_010284628.1] or WP_205947263.1 or WP_205947263.1

69. aminopeptidase, EC 3.4.13.18
   ala-L-asp-L + H2O <=> L-Alanine + L-Aspartate  (cytosol)
   Genes: WP_181845616.1 or WP_205948007.1 or WP_012773629.1 or pepA [WP_010284628.1] or WP_205947263.1 or WP_205947263.1

70. aminopeptidase, EC 3.4.13.18
   Ala-His + H2O <=> L-Alanine + L-Histidine  (cytosol)
   Genes: WP_181845616.1 or WP_205948007.1 or WP_012773629.1 or pepA [WP_010284628.1] or WP_205947263.1 or WP_205947263.1

71. methionyl aminopeptidase
   met-L-ala-L + H2O + H+ <=> L-Alanine + L-Methionine  (cytosol)
   Genes: WP_181845616.1 or WP_205948007.1 or WP_012773629.1 or pepA [WP_010284628.1] or WP_205947263.1 or WP_205947263.1

72. UDP-N-acetylmuramate-alanine ligase
   ATP + L-Alanine + UDP-MurNAc => H2O + ADP + Phosphate + UDP-N-acetylmuramoyl-L-alanine  (cytosol)

73. L-methionine-S-oxide reductase, EC 1.8.4.5
   L-Methionine Sulfoxide + trdrd <=> H2O + L-Methionine + trdox  (cytosol)
   Genes: WP_205946984.1

74. L-methionine:thioredoxin-disulfide S-oxidoreductase [L-methionine (R)-S-oxide-forming], EC 1.8.4.14
   H2O + L-Methionine + trdox <=> L-Methionine (R)-S-oxide + trdrd  (cytosol)
   Genes: WP_015840094.1

75. O3-acetyl-L-serine:thiosulfate 2-amino-2-carboxyethyltransferase (reducing, L-cysteine-forming), EC 2.5.1.47, 2.5.1.49
   H2S2O3 + O-Acetyl-L-serine + trdrd => Acetate + Sulfite + H+ + L-Cysteine + trdox  (cytosol)
   Genes: WP_012773471.1

76. citrate oxaloacetate-lyase (forming acetate from the pro-S carboxymethyl group of citrate), EC 4.1.3.6
   Citrate <=> Acetate + Oxaloacetate  (cytosol)
   Genes: WP_014915099.1 or WP_205948001.1 or WP_015840004.1

77. threo-3-hydroxy-L-aspartate ammonia-lyase, EC 4.3.1.16
   L-threo-3-Hydroxyaspartate <=> NH3 + Oxaloacetate  (cytosol)
   Genes: WP_205946591.1

78. phosphoadenylyl-sulfate reductase (glutaredoxin), EC 1.8.4.8
   3-phosphoadenylylsulfate + glutaredoxin (reduced) <=> Adenosine 3-5-bisphosphate + H+ + Sulfite + glutaredoxin (oxidized)  (cytosol)
   Genes: HER17_RS12520 [WP_010277298.1] or WP_205948015.1 or WP_194430773.1

79. Adenosine 3',5'-bisphosphate 3'-phosphohydrolase, EC 3.1.3.7
   Adenosine 3-5-bisphosphate + H2O => Phosphate + AMP  (cytosol)
   Genes: WP_180778650.1

80. ribonucleoside-diphosphate reductase (ADP) (glutaredoxin)
   glutaredoxin (reduced) + ADP <=> dADP + glutaredoxin (oxidized) + H2O  (cytosol)
   Genes: WP_205948015.1 or WP_194430773.1 or HER17_RS12520 [WP_010277298.1]

81. guanylate kinase (GMP:dATP)
   H+ + dATP + GMP <=> GDP + dADP  (cytosol)
   Genes: WP_015842292.1

82. ribonucleoside-diphosphate reductase (CDP) (glutaredoxin)
   CDP + glutaredoxin (reduced) <=> H2O + dCDP + glutaredoxin (oxidized)  (cytosol)
   Genes: HER17_RS12520 [WP_010277298.1] or WP_205948015.1 or WP_194430773.1

83. ribonucleoside-diphosphate reductase (UDP) (glutaredoxin)
   UDP + glutaredoxin (reduced) <=> H2O + dUDP + glutaredoxin (oxidized)  (cytosol)
   Genes: HER17_RS12520 [WP_010277298.1] or WP_205948015.1 or WP_194430773.1

84. peptide-methionine:thioredoxin-disulfide S-oxidoreductase, EC 1.8.4.12
   Peptide-L-methionine + H2O + trdox <=> Peptide-L-methionine (R)-S-oxide + trdrd  (cytosol)
   Genes: WP_015840200.1

85. AMP,sulfite:thioredoxin-disulfide oxidoreductase(adenosine-5'-phosphosulfate-forming), EC 1.8.4.10
   APS + trdrd => AMP + H+ + Sulfite + trdox  (cytosol)
   Genes: WP_205947657.1

86. hydrogen peroxide reductase (thioredoxin), EC 1.11.1.-
   H2O2 + trdrd => 2 H2O + trdox  (cytosol)
   Genes: WP_015839422.1

87. aminopeptidase, EC 3.4.13.18
   Gly-Met + H2O <=> Glycine + L-Methionine  (cytosol)
   Genes: WP_181845616.1 or WP_205948007.1 or WP_012773629.1 or pepA [WP_010284628.1] or WP_205947263.1 or WP_205947263.1

88. Gly-Leu aminopeptidase, EC 3.4.11.2
   Gly-Leu + H2O <=> Glycine + L-Leucine  (cytosol)
   Genes: WP_181845616.1 or WP_205948007.1 or WP_012773629.1 or pepA [WP_010284628.1] or WP_205947263.1 or WP_205947263.1

89. methionyl aminopeptidase
   gly-asn-L + H2O <=> Glycine + L-Asparagine  (cytosol)
   Genes: WP_181845616.1 or WP_205948007.1 or WP_012773629.1 or pepA [WP_010284628.1] or WP_205947263.1 or WP_205947263.1

90. quinone reductase, EC 1.6.5.2, 1.6.5.3
   2-Demethylmenaquinone 8 + NADH + H+ => NAD + 2-Demethylmenaquinol 8  (cytosol)
   Genes: WP_180777881.1

91. NADH dehydrogenase (menaquinone-8 & 0 protons), EC 1.6.5.3
   Menaquinone 8 + NADH + H+ => Menaquinol 8 + NAD  (cytosol)
   Genes: WP_180777881.1

92. dihydroorotic acid (menaquinone-8), EC 1.3.3.1
   S-Dihydroorotate + Menaquinone 8 => Orotate + Menaquinol 8  (cytosol)
   Genes: WP_180776950.1

93. Malate dehydrogenase (menaquinone 8 as acceptor), EC 1.1.99.16
   L-Malate + Menaquinone 8 => Oxaloacetate + Menaquinol 8  (cytosol)
   Genes: WP_181847740.1

94. L-Lactate dehydrogenase (menaquinone), EC 1.1.2.3
   L-Lactate + Menaquinone 8 => Pyruvate + Menaquinol 8  (cytosol)
   Genes: WP_205947267.1

95. UTP:pyruvate 2-O-phosphotransferase, EC 2.7.1.40
   UTP + Pyruvate => UDP + Phosphoenolpyruvate + H+  (cytosol)
   Genes: WP_181828775.1 or WP_015840075.1

96. pyruvate ferredoxin oxidoreductase, EC 1.2.7.1
   Reducedferredoxin + CO2 + Acetyl-CoA + H+ <=> Oxidizedferredoxin + CoA + Pyruvate  (cytosol)
   Genes: WP_205947054.1

97. CTP:pyruvate 2-O-phosphotransferase, EC 2.7.1.40
   Pyruvate + CTP => Phosphoenolpyruvate + H+ + CDP  (cytosol)
   Genes: WP_181828775.1 or WP_015840075.1

98. Ferredoxin:NADP+ oxidoreductase, EC 1.18.1.2
   NADP + H+ + Reducedferredoxin <=> NADPH + Oxidizedferredoxin  (cytosol)
   Genes: WP_012772898.1

99. Ferredoxin:NADP+ oxidoreductase, EC 1.18.1.2
   NADPH + 2 Oxidizedferredoxin => NADP + H+ + 2 Reducedferredoxin  (cytosol)
   Genes: WP_012772898.1

100. Phosphatidylglycerol synthase (n-C18:0), EC 2.7.8.5
   Glycerol-3-phosphate + CDP-1,2-dioctadecanoylglycerol <=> CMP + Phosphatidylglycerophosphate dioctadecanoyl  (cytosol)
   Genes: pgsA [WP_010279374.1]

101. phosphatidylglycerol phosphate phosphatase (n-C18:0), EC 3.1.3.27
   Phosphatidylglycerophosphate dioctadecanoyl + H2O => Phosphate + H+ + Phosphatidylglycerol dioctadecanoyl  (cytosol)
   Genes: WP_181828731.1 or WP_205946952.1

102. stearoyl-cardiolipin synthase
   2 Phosphatidylglycerol dioctadecanoyl => Glycerol + Stearoylcardiolipin (B. subtilis)  (cytosol)

103. glycerol-3-phosphate acyltransferase (C14:0), EC 2.3.1.15
   Glycerol-3-phosphate + Myristoyl-ACP => ACP + 1-tetradecanoyl-sn-glycerol 3-phosphate  (cytosol)
   Genes: WP_205947109.1

104. 1-tetradecanoyl-sn-glycerol 3-phosphate O-acyltransferase (n-C14:0), EC 2.3.1.51
   1-tetradecanoyl-sn-glycerol 3-phosphate + H+ + Myristoyl-ACP => 1,2-ditetradecanoyl-sn-glycerol 3-phosphate + ACP  (cytosol)
   Genes: WP_012773050.1

105. CDP-diacylglycerol synthetase (n-C14:0), EC 2.7.7.41
   CTP + 1,2-ditetradecanoyl-sn-glycerol 3-phosphate => PPi + H+ + CDP-1,2-ditetradecanoylglycerol  (cytosol)
   Genes: WP_012773635.1

106. Phosphatidylserine syntase (n-C14:0), EC 2.7.8.8
   CDP-1,2-ditetradecanoylglycerol + L-Serine => phosphatidylserine ditetradecanoyl + CMP + 2 H+  (cytosol)
   Genes: WP_180779561.1

107. Phosphatidylserine decarboxylase (n-C14:0), EC 4.1.1.65
   2 H+ + phosphatidylserine ditetradecanoyl => phosphatidylethanolamine ditetradecanoyl + CO2  (cytosol)
   Genes: WP_205947477.1

108. CDP-Diacylglycerol pyrophostatase (n-C14:0), EC 3.6.1.26
   H2O + CDP-1,2-ditetradecanoylglycerol => CMP + H+ + 1,2-ditetradecanoyl-sn-glycerol 3-phosphate  (cytosol)
   Genes: WP_205946808.1

109. Phosphatidylglycerol synthase (n-C14:0), EC 2.7.8.5
   Glycerol-3-phosphate + CDP-1,2-ditetradecanoylglycerol <=> CMP + Phosphatidylglycerophosphate ditetradecanoyl  (cytosol)
   Genes: pgsA [WP_010279374.1]

110. phosphatidylglycerol phosphate phosphatase (n-C14:0), EC 3.1.3.27
   Phosphatidylglycerophosphate ditetradecanoyl + H2O => Phosphatidylglycerol ditetradecanoyl + Phosphate + H+  (cytosol)
   Genes: WP_181828731.1 or WP_205946952.1

111. Lysophospholipase L1 (2-acylglycerophosphotidate, n-C14:0) (periplasm), EC 3.1.1.5
   H2O + 1-tetradecanoyl-sn-glycerol 3-phosphate <=> H+ + Glycerol-3-phosphate + Myristic acid  (cytosol)
   Genes: WP_205947420.1

112. isotetradecanoyl-glycerol-3-phosphate O-acyltransferase, EC 2.3.1.15
   fa1coa + Glycerol-3-phosphate => 1-isotetradecanoyl-sn-glycerol 3-phosphate + CoA  (cytosol)
   Genes: WP_205947109.1

113. myristoyl-glycerol-3-phosphate O-acyltransferase, EC 2.3.1.15
   Glycerol-3-phosphate + Myristoyl-CoA => CoA + 1-tetradecanoyl-sn-glycerol 3-phosphate  (cytosol)
   Genes: WP_205947109.1

114. glycerol-3-phosphate acyltransferase (C18:1), EC 2.3.1.15
   2 H+ + Glycerol-3-phosphate + Octadecenoyl-ACP => ACP + 1-octadec-11-enoyl-sn-glycerol 3-phosphate  (cytosol)
   Genes: WP_205947109.1

115. 1-octadec-7-enoyl-sn-glycerol 3-phosphate O-acyltransferase (n-C18:1), EC 2.3.1.51
   Octadecenoyl-ACP + H+ + 1-octadec-11-enoyl-sn-glycerol 3-phosphate => ACP + 1,2-dioctadec-11-enoyl-sn-glycerol 3-phosphate  (cytosol)
   Genes: WP_012773050.1

116. diacylglycerol kinase (n-C18:1), EC 2.7.1.107
   1,2-Diacyl-sn-glycerol dioctadec-11-enoyl + ATP <=> ADP + 1,2-dioctadec-11-enoyl-sn-glycerol 3-phosphate  (cytosol)
   Genes: WP_012773221.1

117. CDP-diacylglycerol synthetase (n-C18:1), EC 2.7.7.41
   CTP + 1,2-dioctadec-11-enoyl-sn-glycerol 3-phosphate => PPi + H+ + CDP-1,2-dioctadec-11-enoylglycerol  (cytosol)
   Genes: WP_012773635.1

118. CDP-Diacylglycerol pyrophostatase (n-C18:1), EC 3.6.1.26
   CDP-1,2-dioctadec-11-enoylglycerol + H2O => 1,2-dioctadec-11-enoyl-sn-glycerol 3-phosphate + CMP + H+  (cytosol)
   Genes: WP_205946808.1

119. Phosphatidylserine syntase (n-C18:1), EC 2.7.8.8
   L-Serine + CDP-1,2-dioctadec-11-enoylglycerol => phosphatidylserine dioctadec-11-enoyl + CMP + 2 H+  (cytosol)
   Genes: WP_180779561.1

120. Phosphatidylserine decarboxylase (n-C18:1), EC 4.1.1.65
   2 H+ + phosphatidylserine dioctadec-11-enoyl => CO2 + phosphatidylethanolamine dioctadec-11-enoyl  (cytosol)
   Genes: WP_205947477.1

121. Phosphatidylglycerol synthase (n-C14:1), EC 2.7.8.5
   Glycerol-3-phosphate + CDP-1,2-ditetradec-7-enoylglycerol <=> CMP + Phosphatidylglycerophosphate ditetradec-7-enoyl  (cytosol)
   Genes: pgsA [WP_010279374.1]

122. phosphatidylglycerol phosphate phosphatase (n-C14:1), EC 3.1.3.27
   Phosphatidylglycerophosphate ditetradec-7-enoyl + H2O => Phosphatidylglycerol ditetradec-7-enoyl + Phosphate + H+  (cytosol)
   Genes: WP_181828731.1 or WP_205946952.1

123. Lysophospholipase L2 (2-acylglycerophosphotidate, n-C14:0), EC 3.1.1.5
   2-tetradecanoyl-sn-glycerol 3-phosphate + H2O <=> 2 H+ + Glycerol-3-phosphate + Myristic acid  (cytosol)
   Genes: WP_205947420.1

124. Glycerophosphodiester phosphodiesterase (Glycerophosphoserine), EC 3.1.4.46
   Glycerophosphoserine + H2O <=> L-Serine + H+ + Glycerol-3-phosphate  (cytosol)
   Genes: WP_194429830.1 or WP_205947370.1 or WP_205948046.1

125. isohexadecanoyl-CDPdiacylglycerol-serine O-phosphatidyltransferase, EC 2.7.8.8
   CDP-1,2-diisohexadecanoylglycerol + L-Serine => Diisohexadecanoylphosphatidylserine + CMP + 2 H+  (cytosol)
   Genes: WP_180779561.1

126. isohexadecanoyl-phosphatidylserine decarboxylase, EC 4.1.1.65
   2 H+ + Diisohexadecanoylphosphatidylserine => Diisohexadecanoylphosphatidylethanolamine + CO2  (cytosol)
   Genes: WP_205947477.1

127. isotetradecanoyl-CDPdiacylglycerol-serine O-phosphatidyltransferase, EC 2.7.8.8
   CDP-1,2-diisotetradecanoylglycerol + L-Serine => Diisotetradecanoylphosphatidylserine + CMP + 2 H+  (cytosol)
   Genes: WP_180779561.1

128. isotetradecanoyl-phosphatidylserine decarboxylase, EC 4.1.1.65
   2 H+ + Diisotetradecanoylphosphatidylserine => Diisotetradecanoylphosphatidylethanolamine + CO2  (cytosol)
   Genes: WP_205947477.1

129. Phosphatidylserine syntase (n-C16:1), EC 2.7.8.8
   CDP-1,2-dihexadec-9-enoylglycerol + L-Serine => phosphatidylserine dihexadec-9-enoyl + CMP + 2 H+  (cytosol)
   Genes: WP_180779561.1

130. Phosphatidylserine decarboxylase (n-C16:1), EC 4.1.1.65
   2 H+ + phosphatidylserine dihexadec-9-enoyl => phosphatidylethanolamine dihexadec-9enoyl + CO2  (cytosol)
   Genes: WP_205947477.1

131. anteisopentadecanoyl-CDPdiacylglycerol-serine O-phosphatidyltransferase, EC 2.7.8.8
   CDP-1,2-dianteisopentadecanoylglycerol + L-Serine => Dianteisopentadecanoylphosphatidylserine + CMP + 2 H+  (cytosol)
   Genes: WP_180779561.1

132. anteisopentadecanoyl-phosphatidylserine decarboxylase, EC 4.1.1.65
   2 H+ + Dianteisopentadecanoylphosphatidylserine => Dianteisopentadecanoylphosphatidylethanolamine + CO2  (cytosol)
   Genes: WP_205947477.1